Transport, Endoplasmic Reticular in Komagataella phaffii GS115
Subsystem of modelPP_Hemoglobin (edkerk/pcSecYeastSpecies), a genome-scale metabolic model of Komagataella phaffii GS115. It holds 15 reactions.
The model file names no subsystems; reactions are grouped by the subsystem or pathway that their identifiers have in BiGG, VMH, KEGG or MetaCyc, so a group may be only a fragment of its pathway.

1. Glucose transport into ER (GLCter)
   D-Glucose [cytoplasm] <=> D-Glucose [endoplasmic reticulum]

2. mannose efflux from endoplasmic reticulum (MANter)
   D-Mannose [endoplasmic reticulum] => D-Mannose [cytoplasm]

3. dolichol phosphate endoplasmic reticular transport via proton symport (DOLPt2er)
   H+ [cytoplasm] + Dolichyl phosphate [cytoplasm] <=> Dolichyl phosphate [endoplasmic reticulum] + H+ [endoplasmic reticulum]

4. mannan endoplasmic reticulum transport via diffusion (MANNANter)
   Mannan [cytoplasm] <=> Mannan [endoplasmic reticulum]

5. Pytosphingosine 1-phosphate transport into ER (PSPH1Pter)
   Phytosphingosine 1-phosphate [cytoplasm] => Phytosphingosine 1-phosphate [endoplasmic reticulum]

6. sph1p transport (SPH1Pter)
   Sphinganine 1-phosphate [cytoplasm] => Sphinganine 1-phosphate [endoplasmic reticulum]

7. Ergosterol transport, ER (ERGSTter)
   Ergosterol [endoplasmic reticulum] <=> Ergosterol [cytoplasm]

8. Ergosta-5,6,22,24,(28)-tetraen-3beta-ol endoplamic reticular transport (ERGTETROLter)
   Ergosta-5,7,22,24,(28)-tetraen-3beta-ol [cytoplasm] <=> Ergosta-5,7,22,24,(28)-tetraen-3beta-ol [endoplasmic reticulum]

9. H2O endoplasmic reticulum transport (H2Oter)
   H2O [cytoplasm] <=> H2O [endoplasmic reticulum]

10. O2  transport, endoplasmic reticulum (O2ter)
   Oxygen [cytoplasm] <=> Oxygen [endoplasmic reticulum]

11. Squalene-2,3-epoxide endoplamic reticular transport (SQ23EPXter)
   (S)-2,3-Epoxysqualene [endoplasmic reticulum] <=> (S)-2,3-Epoxysqualene [cytoplasm]

12. squalene endoplamic reticular transport (SQLter)
   Squalene [cytoplasm] <=> Squalene [endoplasmic reticulum]

13. COA transporter, endoplasmic reticulum (COAtr)
   CoA [endoplasmic reticulum] <=> CoA [cytoplasm]

14. h2o2 transport (diffusion) (H2O2ter)
   H2O2 [endoplasmic reticulum] <=> H2O2 [cytoplasm]

15. H+ transport to ER (Htr)
   H+ [cytoplasm] <=> H+ [endoplasmic reticulum]